AGORA2 Acinetobacter haemolyticus TG21157: Aminobenzoate degradation
Organism: Acinetobacter haemolyticus TG21157
5 reactions and 14 genes.

reaction | equation | compartment | EC | gene rule | PMID
4HBALDDH: 4 Hydroxybenzaldehyde NADP oxidoreductase | 4-Hydroxybenzaldehyde (iJN746) + H2O + NADP+ -> 4-hydroxybenzoate + 2 H+ + NADPH | cytosol | - | DS737_RS10110 [WP_005082062.1] | -
4HBZCL: 4 hydroxybenzoate carboxy lyase phenol forming | 4-hydroxybenzoate + H+ <-> CO2 + Phenol | cytosol | - | B795_RS0100215 or WP_008942109.1 | -
4NTPPH2: 4-Nitrophenyl phosphate phosphohydrolase | 4-nitrophenyl phosphate(2-) + H2O -> H+ + phosphate + 4-Hydroxynitrobenzene, p-Nitrophenol | cytosol | 3.1.3.1, 3.1.3.2, 3.1.3.41 | B795_RS0100560 or B795_RS0100565 or WP_008941585.1 or WP_008942525.1 or B795_RS0113080 or WP_017396440.1 or WP_008941958.1 or WP_008940892.1 or B795_RS0107440 | -
AAT: ATP:anthranilate N-adenylyltransferase | anthranilate + ATP <-> N-Adenylylanthranilate + Diphosphate | cytosol | - | B795_RS0116110 | -
DGLTAH: Digallate acylhydrolase | Digallate + H2O <-> 2 Gallate + H+ | cytosol | - | WP_008941377.1 | -

Genes: DS737_RS10110, B795_RS0100215, WP_008942109.1, B795_RS0100560, B795_RS0100565, WP_008941585.1, WP_008942525.1, B795_RS0113080, WP_017396440.1, WP_008941958.1, WP_008940892.1, B795_RS0107440, B795_RS0116110, WP_008941377.1